Sulfite metabolism in Klebsiella pneumoniae subsp. pneumoniae MGH 78578
Subsystem of Published model iYL1228, a genome-scale metabolic model of Klebsiella pneumoniae subsp. pneumoniae MGH 78578. It holds 1 reaction and 1 gene.
The model file names no subsystems; reactions are grouped by the subsystem or pathway that their identifiers have in BiGG, VMH, KEGG or MetaCyc, so a group may be only a fragment of its pathway.

1. Cyanide sulfurtransferase, EC 2.8.1.1
   Hydrogen cyanide + Thiosulfate → H+ + Sulfite + Thiocyanate  (cytoplasm)
   Genes: KPN_03791